One subsystem of Oleispira_sp_MAG_01_testmultiplegenomes (TheMEMOLab/SalmonMicrobialGenomeAtlas_SMGA), a genome-scale metabolic model of an organism or community that the file does not name: 35 reactions and 31 genes.
The model file names no subsystems; reactions are grouped by the subsystem or pathway that their identifiers have in BiGG, VMH, KEGG or MetaCyc, so a group may be only a fragment of its pathway.

reaction | equation | compartment | EC | gene rule | PMID
5 aminolevulinate hydro lyase adding 5 aminolevulinate and cyclizing porphobilinogen forming | 2 5-Amino-4-oxopentanoate → 2 H2O + H+ + Porphobilinogen | cytosol | 4.2.1.24 | Oleispira_sp._MAG_01__testmultiplegenomes.RAST.CDS.968 | -
porphobilinogen 4 2 carboxyethyl 3 carboxymethylpyrrol 2 ylmethyltransferase hydrolysing | H2O + 4 Porphobilinogen → 4 Ammonium + Hydroxymethylbilane | cytosol | 2.5.1.61, 4.3.1.8 | Oleispira_sp._MAG_01__testmultiplegenomes.RAST.CDS.545 | -
Hydroxymethylbilane hydro lyasecyclizing | Hydroxymethylbilane → H2O + Uroporphyrinogen III | cytosol | 4.2.1.75 | unknown gene | -
Uroporphyrinogen III carboxy lyase | 4 H+ + Uroporphyrinogen III → 4 CO2 + Coproporphyrinogen III | cytosol | 4.1.1.37 | Oleispira_sp._MAG_01__testmultiplegenomes.RAST.CDS.555 | -
Coproporphyrinogen oxygen oxidoreductasedecarboxylating | 2 H+ + O2 + Coproporphyrinogen III → 2 H2O + 2 CO2 + Protoporphyrinogen IX | cytosol | 1.3.3.3 | Oleispira_sp._MAG_01__testmultiplegenomes.RAST.CDS.3116 | -
ATP cobIalamin Co beta adenosyltransferase | ATP + Cob(I)alamin → Inorganic triphosphate + Adenosylcobalamin | cytosol | 2.5.1.17 | Oleispira_sp._MAG_01__testmultiplegenomes.RAST.CDS.3362 or Oleispira_sp._MAG_01__testmultiplegenomes.RAST.CDS.1755 | -
R05223 | N1-(alpha-D-ribosyl)-5,6-dimethylbenzimidazole + Adenosine-GDP-cobinamide ⇌ H+ + GMP + Adenosylcobalamin | cytosol | 2.7.8.26 | Oleispira_sp._MAG_01__testmultiplegenomes.RAST.CDS.2399 | -
S 4 Amino 5 oxopentanoate 4 5 aminomutase | 5-Amino-4-oxopentanoate ⇌ L-Glutamate 1-semialdehyde | cytosol | 5.4.3.8 | Oleispira_sp._MAG_01__testmultiplegenomes.RAST.CDS.413 | -
S Adenosyl L methionine uroporphyrin III C methyltransferase | 2 H+ + Siroheme ⇌ Fe2+ + Sirohydrochlorin | cytosol | 4.99.1.4 | Oleispira_sp._MAG_01__testmultiplegenomes.RAST.CDS.3152 | -
FeII oxygen oxidoreductase | 4 H+ + O2 + 4 Fe2+ → 2 H2O + 4 Iron (Fe3+) | cytosol | 1.16.3.1 | Oleispira_sp._MAG_01__testmultiplegenomes.RAST.CDS.906 or Oleispira_sp._MAG_01__testmultiplegenomes.RAST.CDS.905 | -
protoheme ferro lyase protoporphyrin forming | Fe2+ + Protoporphyrin ⇌ 2 H+ + Protoheme | cytosol | 4.99.1.1 | Oleispira_sp._MAG_01__testmultiplegenomes.RAST.CDS.1020 | -
S Adenosyl L methionine uroporphyrin III C methyltransferase | NAD+ + Dihydrosirohydrochlorin ⇌ 2 H+ + NADH + Sirohydrochlorin | cytosol | 1.3.1.76 | Oleispira_sp._MAG_01__testmultiplegenomes.RAST.CDS.3152 | -
sirohydrochlorin cobalt lyase | Sirohydrochlorin + Co2+ ⇌ 2 H+ + Cobalt-precorrin-2 | cytosol | 4.99.1.3 | Oleispira_sp._MAG_01__testmultiplegenomes.RAST.CDS.1744 or Oleispira_sp._MAG_01__testmultiplegenomes.RAST.CDS.1482 | -
S adenosyl L methionine precorrin 4 C20 methyltransferase | S-Adenosyl-L-methionine + Dihydrosirohydrochlorin ⇌ H+ + S-Adenosyl-L-homocysteine + Precorrin 3 A | cytosol | 2.1.1.130 | Oleispira_sp._MAG_01__testmultiplegenomes.RAST.CDS.1748 | -
S adenosyl L methionine precorrin 3B C17 methyltransferase | S-Adenosyl-L-methionine + Precorrin 3B ⇌ 2 H+ + S-Adenosyl-L-homocysteine + Precorrin 4 | cytosol | 2.1.1.131 | Oleispira_sp._MAG_01__testmultiplegenomes.RAST.CDS.1746 | -
S adenosyl L methionine precorrin 4 C11 methyltransferase | S-Adenosyl-L-methionine + Precorrin 4 ⇌ H+ + S-Adenosyl-L-homocysteine + Precorrin 5 | cytosol | 2.1.1.133 | Oleispira_sp._MAG_01__testmultiplegenomes.RAST.CDS.1745 | -
S adenosyl L methionine cobalt precorrin 5B C1 methyltransferase | S-Adenosyl-L-methionine + copre5b ⇌ H+ + S-Adenosyl-L-homocysteine + Cobalt-precorrin 6 | cytosol | 2.1.1.195 | Oleispira_sp._MAG_01__testmultiplegenomes.RAST.CDS.1752 | -
Nicotinate nucleotide dimethylbenzimidazole phospho D ribosyltransferase | Nicotinate D-ribonucleotide + 5,6-Dimethylbenzimidazole ⇌ H+ + N1-(5-Phospho-alpha-D-ribosyl)-5,6-dimethylbenzimidazole + Nicotinate | cytosol | 2.4.2.21 | Oleispira_sp._MAG_01__testmultiplegenomes.RAST.CDS.2401 | -
R04594 | H2O + N1-(5-Phospho-alpha-D-ribosyl)-5,6-dimethylbenzimidazole → Phosphate + N1-(alpha-D-ribosyl)-5,6-dimethylbenzimidazole | cytosol | 3.1.3.73 | Oleispira_sp._MAG_01__testmultiplegenomes.RAST.CDS.2400 | -
Uroporphyrinogen I carboxy lyase | 4 H+ + Uroporphyrinogen I(8-) → 4 CO2 + Coproporphyrinogen I | cytosol | 4.1.1.37 | Oleispira_sp._MAG_01__testmultiplegenomes.RAST.CDS.555 | -
S Adenosyl L methionine 1 precorrin 6Y C5 15 methyltransferase C 12 decarboxylating | 2 S-Adenosyl-L-methionine + Precorrin 6B → 2 H+ + CO2 + 2 S-Adenosyl-L-homocysteine + Precorrin 8 | cytosol | 2.1.1.132 | Oleispira_sp._MAG_01__testmultiplegenomes.RAST.CDS.1749 | -
Precorrin 8X 11 12 methylmutase | 3 H+ + Precorrin 8 ⇌ Hydrogenobyrinate | cytosol | 5.4.1.2, 5.4.99.61 | Oleispira_sp._MAG_01__testmultiplegenomes.RAST.CDS.1750 | -
precorrin 6Y NADP plus oxidoreductase | NADP+ + Precorrin 6B ⇌ H+ + NADPH + Precorrin 6A | cytosol | 1.3.1.54 | Oleispira_sp._MAG_01__testmultiplegenomes.RAST.CDS.1751 | -
ATP cobIyrinic acid a c diamide Cobeta adenosyltransferase | ATP + H+ + Cob(I)yrinate a,c diamide → Inorganic triphosphate + Adenosyl cobyrinate diamide | cytosol | 2.5.1.17 | Oleispira_sp._MAG_01__testmultiplegenomes.RAST.CDS.3362 or Oleispira_sp._MAG_01__testmultiplegenomes.RAST.CDS.1755 | -
R05225 | 4 ATP + 4 H2O + 4 L-Glutamine + Adenosyl cobyrinate diamide → 4 H+ + 4 ADP + 4 Phosphate + 4 L-Glutamate + Adenosyl-cobyric acid | cytosol | 6.3.5.10 | Oleispira_sp._MAG_01__testmultiplegenomes.RAST.CDS.2398 or Oleispira_sp._MAG_01__testmultiplegenomes.RAST.CDS.3355 | -
adenosylcobyric acid R 1 aminopropan 2 yl phosphate ligase | ATP + Adenosyl-cobyric acid + D-1-Aminopropan-2-ol O-phosphate → H+ + ADP + Phosphate + Adenosyl cobinamide phosphate | cytosol | 6.3.1.10 | Oleispira_sp._MAG_01__testmultiplegenomes.RAST.CDS.3356 | -
R05222 | GTP + Adenosyl cobinamide phosphate → H+ + Diphosphate + Adenosine-GDP-cobinamide | cytosol | 2.7.7.62 | Oleispira_sp._MAG_01__testmultiplegenomes.RAST.CDS.2402 | -
adenosylcobyric acid R 1 aminopropan 2 ol ligase ADP forming | ATP + Adenosyl-cobyric acid + 1-Aminopropan-2-ol → H+ + ADP + Phosphate + Adenosyl cobinamide | cytosol | 6.3.1.10 | Oleispira_sp._MAG_01__testmultiplegenomes.RAST.CDS.3356 | -
R05221 | ATP + Adenosyl cobinamide → H+ + ADP + Adenosyl cobinamide phosphate | cytosol | 2.7.1.156 | Oleispira_sp._MAG_01__testmultiplegenomes.RAST.CDS.2402 | -
R06558 | GTP + Adenosyl cobinamide → H+ + GDP + Adenosyl cobinamide phosphate | cytosol | 2.7.1.156 | Oleispira_sp._MAG_01__testmultiplegenomes.RAST.CDS.2402 | -
hydrogenobyrinic acid a c diamide cobalt cobalt ligase ADP forming | ATP + H2O + Co2+ + Hydrogenobyrinate a,c diamide → 2 H+ + ADP + Phosphate + Cob(II)yrinate a,c diamide | cytosol | 6.6.1.2 | Oleispira_sp._MAG_01__testmultiplegenomes.RAST.CDS.1394 | -
L threonine O 3 phosphate carboxy lyase | H+ + L-Threonine O-3-phosphate → CO2 + D-1-Aminopropan-2-ol O-phosphate | cytosol | 4.1.1.81 | Oleispira_sp._MAG_01__testmultiplegenomes.RAST.CDS.3357 | -
ATP cobinamide Cobeta adenosyltransferase | ATP + H+ + Cobinamide → Inorganic triphosphate + Adenosyl cobinamide | cytosol | 2.5.1.17 | Oleispira_sp._MAG_01__testmultiplegenomes.RAST.CDS.3362 or Oleispira_sp._MAG_01__testmultiplegenomes.RAST.CDS.1755 or Oleispira_sp._MAG_01__testmultiplegenomes.RAST.CDS.1755 | -
cobyrinate L glutamine amido ligase ADP forming | 2 ATP + 2 H2O + 2 L-Glutamine + Cobyrinate → 2 H+ + 2 ADP + 2 Phosphate + 2 L-Glutamate + Cob(II)yrinate a,c diamide | cytosol | 6.3.5.11 | Oleispira_sp._MAG_01__testmultiplegenomes.RAST.CDS.1754 | -
cobalt precorrin 5A acylhydrolase | H2O + Cobalt-precorrin 5 ⇌ Acetaldehyde + copre5b | cytosol | 3.7.1.12 | Oleispira_sp._MAG_01__testmultiplegenomes.RAST.CDS.1747 | -

Subsystem: Porphyrin and chlorophyll metabolism